Model Exported from COBRA Toolbox (emilpaulitz/PCM): MetaCyc:starch biosynthesis
Organism: an organism or community that the file does not name
12 reactions and 7 genes.

- Adenosine 5-triphosphate + H+, proton + Glucose 1-phosphate + 0.208739 prot_G00033 + 0.227577 prot_G00592 → Diphosphate, Pyrophosphate + ADP-Glucose in the chloroplast. G1P adenylyltransferase (EC 2.7.7.27), encoded by ATBla_1_1G14490 and ATBla_1_2G21590.
- Adenosine 5-triphosphate + H+, proton + Glucose 1-phosphate + 0.208739 prot_G00033 + 0.225247 prot_G01217 → Diphosphate, Pyrophosphate + ADP-Glucose in the chloroplast. G1P adenylyltransferase (EC 2.7.7.27), encoded by ATBla_1_1G14490 and ATBla_1_5G26930.
- Adenosine 5-triphosphate + H+, proton + Glucose 1-phosphate + 0.227577 prot_G00592 + 0.220574 prot_G01444 → Diphosphate, Pyrophosphate + ADP-Glucose in the chloroplast. G1P adenylyltransferase (EC 2.7.7.27), encoded by ATBla_1_2G21590 and ATBla_1_5G47290.
- Adenosine 5-triphosphate + H+, proton + Glucose 1-phosphate + 0.225247 prot_G01217 + 0.220574 prot_G01444 → Diphosphate, Pyrophosphate + ADP-Glucose in the chloroplast. G1P adenylyltransferase (EC 2.7.7.27), encoded by ATBla_1_5G26930 and ATBla_1_5G47290.
- Adenosine 5-triphosphate + H+, proton + Glucose 1-phosphate + 0.208739 prot_G00033 + 0.268301 prot_P55230 → Diphosphate, Pyrophosphate + ADP-Glucose in the chloroplast. G1P adenylyltransferase (EC 2.7.7.27), encoded by ATBla_1_1G14490 and At1g27680.
- Adenosine 5-triphosphate + H+, proton + Glucose 1-phosphate + 0.220574 prot_G01444 + 0.268301 prot_P55230 → Diphosphate, Pyrophosphate + ADP-Glucose in the chloroplast. G1P adenylyltransferase (EC 2.7.7.27), encoded by ATBla_1_5G47290 and At1g27680.
- beta-D-glucose 6-phosphate + 0.0395638 prot_G01280 → Glucose 1-phosphate in the chloroplast. Phosphoglucomutase (EC 5.4.2.2), encoded by ATBla_1_5G50610.
- Glucose 1-phosphate + 0.11664 prot_G01280 → beta-D-glucose 6-phosphate in the chloroplast. Phosphoglucomutase (reversible) (EC 5.4.2.2), encoded by ATBla_1_5G50610.
- 2 H+, proton + Glucose 1-phosphate + 0.11664 prot_G01280 → D-Glucose 6-phosphate in the chloroplast. alpha-D-glucose 1,6-phosphomutase (EC 5.4.2.2), encoded by ATBla_1_5G50610.
- D-Glucose 6-phosphate + 0.0395638 prot_G01280 → 2 H+, proton + Glucose 1-phosphate in the chloroplast. alpha-D-glucose 1,6-phosphomutase (reversible) (EC 5.4.2.2), encoded by ATBla_1_5G50610.
- alpha-D-Glucose 6-phosphate + 0.00466817 prot_G01139 → D-Fructose 6-phosphate in the chloroplast. alpha-D-Glucose 6-phosphate ketol-isomerase (EC 5.3.1.9), encoded by ATBla_1_4G31460.
- D-Fructose 6-phosphate + 0.0239154 prot_G01139 → alpha-D-Glucose 6-phosphate in the chloroplast. alpha-D-Glucose 6-phosphate ketol-isomerase (reversible) (EC 5.3.1.9), encoded by ATBla_1_4G31460.

Genes: ATBla_1_1G14490, ATBla_1_2G21590, ATBla_1_5G26930, ATBla_1_5G47290, At1g27680, ATBla_1_5G50610, ATBla_1_4G31460